# Cardiolipin Biosynthesis CL(15:1(9Z)/15:1(9Z)/16:1(11Z)/18:1(9Z)) (SMP0011390, PW012248)

Organism: Saccharomyces cerevisiae
Category: Metabolite Pathway / Metabolic

## Description
The biosynthesis of cardiolipin (CL) begins in the endoplasmic reticulum. Glycerone phosphate interacts with an NADPH resulting in the release of NADP and glycerol 3-phosphate. Glycerol 3-phosphate reacts with glycerol-3-phosphate O-acyltransferase resulting in the release of 1-acyl-sn-glycerol 3-phosphate (lysophosphatidic acid or LysoPA). The resulting compound reacts with an acyl-CoA via lysophosphatidate acyltransferase, resulting in the release of a phosphatidic acid (PA or 1,2-diacyl-sn-glycerol 3-phosphate). Phosphatidic acid is transported to the mitochondrial outer membrane. Once in, it gets transported into the mitochondrial inner membrane. The phosphatidic acid reacts with cytidine triphosphate through a phosphatidate cytidyltransferase resulting in the release of a CDP-diacylglycerol (CDP-DG). The resulting compound reacts with a glycerol 3-phosphate through a CDP-diacylglycerol-glycerol-3-phosphate 3-phosphatidyltransferase resulting in the release of cytidine monophosphate and phosphatidylglycerophosphate (PGP). PGP reacts with phosphatidylglycerophosphatase GEP4 resulting in the release of phosphatidylglycerol (PG). PG reacts with a CDP-DG through a cardiolipin synthase resulting in the release of CL and cytidine monophosphate. Cardiolipin remodelling begins with the removal of an acyl chain to form 1-monolysocardiolipin (1-MLCL) via the lipase Cld1p. This is followed by the enzyme Taz1p transferring an acyl chain from a phospholipid (e.g. phosphatidylcholine) to reform cardiolipin.

## Steps
1. Hydrogen Ion + Glycerone phosphate + NADPH => NADP + Glycerol 3-phosphate
2. (2E)-Hexadecenoyl-CoA + Glycerol 3-phosphate => Coenzyme A + 1-palmitoylglycerol 3-phosphate; enzyme: Glycerol-3-phosphate O-acyltransferase (GPT2, SCT1)
3. Palmityl-CoA + 1-palmitoylglycerol 3-phosphate => Coenzyme A + PA(15:1(9Z)/15:1(9Z)); enzyme: oleoyl-CoA: lysophosphatidate acyltransferase (LOA1, ALE1, TGL4, SLC1, TGL5)
4. Transport: PA(15:1(9Z)/15:1(9Z)) [Mitochondrial Outer Membrane] => PA(15:1(9Z)/15:1(9Z)) [Inner Membrane]; transporter: Ups1/Mdm35p heterodimer (UPS1, MDM35)
5. Transport: PA(15:1(9Z)/15:1(9Z)) [Endoplasmic Reticulum] => PA(15:1(9Z)/15:1(9Z)) [Mitochondrial Outer Membrane]; transporter: ERMES COMPLEX (MMM1, MDM12, MDM10, MDM34)
6. Cytidine triphosphate + Hydrogen Ion + PA(15:1(9Z)/15:1(9Z)) => CDP-DG(15:1(9Z)/15:1(9Z)) + Pyrophosphate; enzyme: Phosphatidate cytidylyltransferase (CDS1, TAM41); EC 2.7.7.41
7. CDP-DG(15:1(9Z)/15:1(9Z)) + Glycerol 3-phosphate => PGP(15:1(9Z)/15:1(9Z)) + Cytidine monophosphate + Hydrogen Ion; enzyme: CDP-diacylglycerol--glycerol-3-phosphate 3-phosphatidyltransferase (PGS1); EC 2.7.8.5
8. PGP(15:1(9Z)/15:1(9Z)) + Water => PG(15:1(9Z)/15:1(9Z)) + Phosphate; enzyme: Phosphatidylglycerophosphatase GEP4, mitochondrial (GEP4); EC 3.1.3.27
9. PG(15:1(9Z)/15:1(9Z)) + CDP-DG(16:1(11Z)/18:1(9Z)) => Cytidine monophosphate + Hydrogen Ion + CL(15:1(9Z)/15:1(9Z)/16:1(11Z)/18:1(9Z)); enzyme: Cardiolipin synthase (CMP-forming) (CRD1); EC 2.7.8.41
10. CL(15:1(9Z)/15:1(9Z)/16:1(11Z)/18:1(9Z)) => CL(15:1(9Z)/15:1(9Z)/16:1(11Z)/18:1(9Z)) (the change is not specified)
11. CL(15:1(9Z)/15:1(9Z)/16:1(11Z)/18:1(9Z)) => 1-MLCL(0:0/16:0/16:0/16:0); enzyme: lipase Cldp1 (CENPK1137D_3078)
12. 1-MLCL(0:0/16:0/16:0/16:0) => 2-MLCL(16:0/16:0/16:0/0:0)
13. 2-MLCL(16:0/16:0/16:0/0:0) => 2-MLCL(16:0/16:0/16:0/0:0) (the change is not specified)
14. 2-MLCL(16:0/16:0/16:0/0:0) => CL(15:1(9Z)/15:1(9Z)/16:1(11Z)/18:1(9Z)); enzyme: transacylase Taz1p (CENPK1137D_1833)

## Proteins
Glycerol-3-phosphate O-acyltransferase 2 (GPT2, P36148); Glycerol-3-phosphate O-acyltransferase 1 (SCT1, P32784); acyl-CoA:lyso-phospholipid acyltransferase (ALE1, Q08548); Probable 1-acyl-sn-glycerol-3-phosphate acyltransferase (SLC1, P33333); Lipase 4 (TGL4, P36165); Lysophosphatidic acid:oleoyl-CoA acyltransferase 1 (LOA1, Q06508); Lipase 5 (TGL5, Q12043); CDP-diacylglycerol--glycerol-3-phosphate 3-phosphatidyltransferase (PGS1, P25578); Phosphatidate cytidylyltransferase, mitochondrial (TAM41, P53230); Phosphatidylglycerophosphatase GEP4, mitochondrial (GEP4, P38812); Protein UPS1, mitochondrial (UPS1, Q05776); Mitochondrial distribution and morphology protein 34 (MDM34, P53083); Phosphatidate cytidylyltransferase (CDS1, P38221); Mitochondrial distribution and morphology protein 35 (MDM35, O60200); Maintenance of mitochondrial morphology protein 1 (MMM1, P41800); Mitochondrial distribution and morphology protein 10 (MDM10, P18409); Mitochondrial distribution and morphology protein 12 (MDM12, Q92328); Cardiolipin synthase (CMP-forming) (CRD1, Q07560); lipase Cldp1 (CENPK1137D_3078, N1P9W4); transacylase Taz1p (CENPK1137D_1833, N1NWI7)

## Metabolites
(2E)-Hexadecenoyl-CoA; 1-MLCL(0:0/16:0/16:0/16:0); 1-palmitoylglycerol 3-phosphate; 2-MLCL(16:0/16:0/16:0/0:0); CDP-DG(15:1(9Z)/15:1(9Z)); CDP-DG(16:1(11Z)/18:1(9Z)); CL(15:1(9Z)/15:1(9Z)/16:1(11Z)/18:1(9Z)); Coenzyme A; Cytidine monophosphate; Cytidine triphosphate; Glycerol 3-phosphate; Glycerone phosphate; Hydrogen Ion; NADP; NADPH; PA(15:1(9Z)/15:1(9Z)); PG(15:1(9Z)/15:1(9Z)); PGP(15:1(9Z)/15:1(9Z)); Palmityl-CoA; Phosphate; Pyrophosphate; Water

## References
PMID 8196651, PMID 7961476, PMID 15210723, PMID 7476212, PMID 8789261, PMID 9169874, PMID 11544256, PMID 8196765, PMID 24374639, PMID 7608137, PMID 1332308, PMID 8972579, PMID 8203164